Pathway: Fructose and mannose metabolism - Escherichia coli O127:H6 E2348/69 (EPEC)
KEGG pathway ecg00051
Organism: Escherichia coli O127:H6 E2348/69 (EPEC) (Prokaryotes > Bacteria > Enterobacteria > Escherichia)
Projected from a reference pathway through KEGG orthologs, so not all of it need apply to this organism.
Class: Metabolism > Carbohydrate metabolism

[GDP-Man biosynthesis, Fru-6P => GDP-Man (module M01000, complete in this genome)]
Step 1: D-Fructose 6-phosphate <=> D-Mannose 6-phosphate. D-Mannose 6-phosphate <=> D-Fructose 6-phosphate (R00772, EC 5.3.1.8). Catalysed by mannose-6-phosphate isomerase: manA (E2348C_1698).
Step 2: D-Mannose 6-phosphate <=> D-Mannose 1-phosphate (R01818, EC 5.4.2.8). Catalysed by phosphomannomutase: cpsG (E2348C_2190), manB (E2348C_2176).
Step 3: D-Mannose 1-phosphate => GDP-mannose. GTP + D-Mannose 1-phosphate <=> Diphosphate + GDP-mannose (R00885, EC 2.7.7.13). Catalysed by mannose-1-phosphate guanylyltransferase: cpsB (E2348C_2191), manC (E2348C_2177).

[GDP-L-Fuc biosynthesis, GDP-Man => GDP-L-Fuc (module M01016, complete in this genome)]
Step 1: GDP-mannose => GDP-4-dehydro-6-deoxy-D-mannose. GDP-mannose <=> GDP-4-dehydro-6-deoxy-D-mannose + H2O (R00888, EC 4.2.1.47). Catalysed by GDPmannose 4,6-dehydratase: gmd (E2348C_2195), E2348C_2180.
Step 2: GDP-4-dehydro-6-deoxy-D-mannose => GDP-L-fucose. GDP-L-fucose + NADP+ <=> GDP-4-dehydro-6-deoxy-D-mannose + NADPH + H+ (R05692, EC 1.1.1.271). Catalysed by GDP-L-fucose synthase: E2348C_2179, fcl (E2348C_2194).

[Further reactions]
D-Fructose => D-Fructose 6-phosphate. ATP + D-Fructose <=> ADP + D-Fructose 6-phosphate (R00760, EC 2.7.1.4). Catalysed by fructokinase: mak (E2348C_0330), E2348C_2555, scrK (E2348C_3039), E2348C_3921.
D-Fructose 6-phosphate => D-Fructose 1,6-bisphosphate. ATP + D-Fructose 6-phosphate <=> ADP + D-Fructose 1,6-bisphosphate (R00756, EC 2.7.1.11). Catalysed by 6-phosphofructokinase 1: pfkA (E2348C_4220); 6-phosphofructokinase 2: pfkB (E2348C_1852).
D-Fructose 1,6-bisphosphate => D-Fructose 6-phosphate. D-Fructose 1,6-bisphosphate + H2O <=> D-Fructose 6-phosphate + Orthophosphate (R00762, EC 3.1.3.11). Catalysed by fructose-1,6-bisphosphatase II: glpX (E2348C_4229), yggF (E2348C_3182); fructose-1,6-bisphosphatase I: fbp (E2348C_4558).
D-Fructose 1,6-bisphosphate <=> D-Glyceraldehyde 3-phosphate. D-Fructose 1,6-bisphosphate <=> Glycerone phosphate + D-Glyceraldehyde 3-phosphate (R01068, EC 4.1.2.13). Catalysed by fructose-bisphosphate aldolase, class II: E2348C_3922, fbaA (E2348C_3172), E2348C_3923; fructose-bisphosphate aldolase, class I: fbaB (E2348C_2242).
D-Glyceraldehyde 3-phosphate <=> Glycerone phosphate (R01015, EC 5.3.1.1). Catalysed by triosephosphate isomerase (TIM): tpiA (E2348C_4223).
D-Fructose 1-phosphate <=> Glycerone phosphate + D-Glyceraldehyde (R02568, EC 4.1.2.13). Catalysed by fructose-bisphosphate aldolase, class II: E2348C_3922, fbaA, E2348C_3923; fructose-bisphosphate aldolase, class I: fbaB.
D-Fructose 1-phosphate => D-Fructose 1,6-bisphosphate. ATP + D-Fructose 1-phosphate <=> ADP + D-Fructose 1,6-bisphosphate (R13203, EC 2.7.1.56). Catalysed by 1-phosphofructokinase: fruK (E2348C_2314).
D-Fructose => D-Fructose 1-phosphate. Protein N(pi)-phospho-L-histidine + D-Fructose <=> Protein histidine + D-Fructose 1-phosphate (R03232, EC 2.7.1.202). Catalysed by fructose PTS system EIIA component: E2348C_3926; fructose PTS system EIIB component: E2348C_3925; fructose PTS system EIIBC or EIIC component: fruA (E2348C_2313), E2348C_3924.
D-Mannose => D-Mannose 6-phosphate. Protein N(pi)-phospho-L-histidine + D-Mannose <=> Protein histidine + D-Mannose 6-phosphate (R02630, EC 2.7.1.191). Catalysed by mannose PTS system EIIAB component: manX (E2348C_1941); mannose PTS system EIIC component: manY (E2348C_1942); mannose PTS system EIID component: manZ (E2348C_1943).
2-(alpha-D-Mannosyl)-3-phosphoglycerate => 2-O-(alpha-D-Mannosyl)-D-glycerate. 2-(alpha-D-Mannosyl)-3-phosphoglycerate + H2O <=> 2-O-(alpha-D-Mannosyl)-D-glycerate + Orthophosphate (R05790, EC 3.1.3.70). Catalysed by mannosyl-3-phosphoglycerate phosphatase: yedP (E2348C_2068).
L-Rhamnose <=> L-Rhamnulose (R02437, EC 5.3.1.14). Catalysed by L-rhamnose isomerase: rhaA (E2348C_4208).
L-Rhamnulose => L-Rhamnulose 1-phosphate. ATP + L-Rhamnulose <=> ADP + L-Rhamnulose 1-phosphate (R03014, EC 2.7.1.5). Catalysed by rhamnulokinase: rhaB (E2348C_4209).
L-Rhamnulose 1-phosphate => (S)-Lactaldehyde + Glycerone phosphate. L-Rhamnulose 1-phosphate <=> Glycerone phosphate + (S)-Lactaldehyde (R02263, EC 4.1.2.19). Catalysed by rhamnulose-1-phosphate aldolase: rhaD (E2348C_4207).
L-Rhamnonate => 2-Dehydro-3-deoxy-L-rhamnonate. L-Rhamnonate <=> 2-Dehydro-3-deoxy-L-rhamnonate + H2O (R03774, EC 4.2.1.90). Catalysed by L-rhamnonate dehydratase: yfaW (E2348C_2391).
2-Dehydro-3-deoxy-L-rhamnonate => (S)-Lactaldehyde. 2-Dehydro-3-deoxy-L-rhamnonate <=> (S)-Lactaldehyde + Pyruvate (R02261, EC 4.1.2.53). Catalysed by 2-dehydro-3-deoxy-L-rhamnonate aldolase: yfaU (E2348C_2389).
D-Sorbitol <=> D-Fructose. D-Sorbitol + NAD+ <=> D-Fructose + NADH + H+ (R00875, EC 1.1.1.14). Catalysed by L-iditol 2-dehydrogenase: ydjJ (E2348C_1901).
alpha-D-Glucose <=> D-Fructose (R00878, EC 5.3.1.5). Catalysed by xylose isomerase: xylA (E2348C_3817).
Sorbitol 6-phosphate <=> Sorbose 1-phosphate. Sorbitol 6-phosphate + NADP+ <=> Sorbose 1-phosphate + NADPH + H+ (R03234, EC 1.1.1.-). Catalysed by L-sorbose 1-phosphate reductase: E2348C_4330, yggP (E2348C_3183).
Sorbitol 6-phosphate <=> D-Fructose 6-phosphate. Sorbitol 6-phosphate + NAD+ <=> D-Fructose 6-phosphate + NADH + H+ (R07133, EC 1.1.1.140). Catalysed by sorbitol-6-phosphate 2-dehydrogenase: E2348C_4335.
L-Fucose <=> L-Fuculose (R03163, EC 5.3.1.25, 5.3.1.3). Catalysed by L-fucose/D-arabinose isomerase: fucI (E2348C_3069).
L-Fuculose => L-Fuculose 1-phosphate. ATP + L-Fuculose <=> ADP + L-Fuculose 1-phosphate (R03241, EC 2.7.1.51). Catalysed by L-fuculokinase: fucK (E2348C_3070).
L-Fuculose 1-phosphate => (S)-Lactaldehyde + Glycerone phosphate. L-Fuculose 1-phosphate <=> Glycerone phosphate + (S)-Lactaldehyde (R02262, EC 4.1.2.17). Catalysed by L-fuculose-phosphate aldolase: fucA (E2348C_3067).
D-Allose => D-Allose 6-phosphate. ATP + D-Allose <=> ADP + D-Allose 6-phosphate (R03576, EC 2.7.1.55). Catalysed by allose kinase: alsK (E2348C_4413).
D-Allose 6-phosphate <=> D-Allulose 6-phosphate (R09030, EC 5.3.1.6). Catalysed by ribose 5-phosphate isomerase B: rpiB (E2348C_4419).
D-Allulose 6-phosphate <=> D-Fructose 6-phosphate (R09031, EC 5.1.3.-). Catalysed by D-allulose-6-phosphate 3-epimerase: alsE (E2348C_4414).
L-Sorbose => Sorbose 1-phosphate. Protein N(pi)-phospho-L-histidine + L-Sorbose <=> Protein histidine + Sorbose 1-phosphate (R04076, EC 2.7.1.206). Catalysed by sorbose PTS system EIIA component: E2348C_4334; sorbose PTS system EIIB component: E2348C_4333; sorbose PTS system EIIC component: E2348C_4332; sorbose PTS system EIID component: E2348C_4331.
D-Mannitol 1-phosphate <=> D-Fructose 6-phosphate. D-Mannitol 1-phosphate + NAD+ <=> D-Fructose 6-phosphate + NADH + H+ (R00758, EC 1.1.1.17). Catalysed by mannitol-1-phosphate 5-dehydrogenase: mtlD (E2348C_3846).
Mannitol <=> D-Fructose. Mannitol + NAD+ <=> D-Fructose + NADH + H+ (R00868, EC 1.1.1.11). Catalysed by D-arabinitol 4-dehydrogenase: atlD (E2348C_2230).
D-Mannitol 1-phosphate <=> Mannitol. D-Mannitol 1-phosphate + H2O <=> Mannitol + Orthophosphate (R02167, EC 3.1.3.22). Catalysed by mannitol-1-/sugar-/sorbitol-6-phosphatase: yfbT (E2348C_2433); mannitol-1-/sugar-/sorbitol-6-/2-deoxyglucose-6-phosphatase: yniC (E2348C_1856), E2348C_2227.
Mannitol => D-Mannitol 1-phosphate. Protein N(pi)-phospho-L-histidine + Mannitol <=> Protein histidine + D-Mannitol 1-phosphate (R02704, EC 2.7.1.197). Catalysed by mannitol PTS system EIIA component: cmtB (E2348C_3185); mannitol PTS system EIICBA or EIICB component: cmtA (E2348C_3184), mtlA (E2348C_3845).

[Modules complete in this genome]
GDP-L-Fuc biosynthesis, GDP-Man => GDP-L-Fuc (M01016)
GDP-Man biosynthesis, Fru-6P => GDP-Man (M01000)
